D-Glutamine and D-glutamate metabolism in Spirochaeta africana DSM 8902
Subsystem of KBase model GCF_000242595.2, a genome-scale metabolic model of Spirochaeta africana DSM 8902. It holds 3 reactions and 3 genes.
The model file names no subsystems; reactions are grouped by the subsystem or pathway that their identifiers have in BiGG, VMH, KEGG or MetaCyc, so a group may be only a fragment of its pathway.

- ATP + L-Alanine + UDP-MurNAc => ADP + Phosphate + H+ + UDP-N-acetylmuramoyl-L-alanine in the cytosol. UDP-N-acetylmuramate:L-alanine ligase (ADP-forming) (EC 6.3.2.8), encoded by SPIAF_RS12030.
- ATP + D-Glutamate + UDP-N-acetylmuramoyl-L-alanine => ADP + Phosphate + H+ + UDP-N-acetylmuramoyl-L-alanyl-D-glutamate in the cytosol. UDP-N-acetylmuramoyl-L-alanine:D-glutamate ligase(ADP-forming) (EC 6.3.2.9), encoded by SPIAF_RS06980.
- L-Glutamate <=> D-Glutamate in the cytosol. glutamate racemase (EC 5.1.1.3), encoded by SPIAF_RS08160.